One subsystem of Lactobacillus reuteri strain KLR3003 (Tjmoutinho/Lactobacillus), a genome-scale metabolic model of Limosilactobacillus reuteri: 10 reactions and 11 genes.
The model file names no subsystems; reactions are grouped by the subsystem or pathway that their identifiers have in BiGG, VMH, KEGG or MetaCyc, so a group may be only a fragment of its pathway.

reaction | equation | compartment | EC | gene rule | PMID
Methylthioadenosine methylthioribohydrolase | H2O + 5-Methylthioadenosine <=> Adenine + 5-Methylthio-D-ribose | cytosol | 3.2.2.16, 3.2.2.9 | 1598_._300_._peg_._472 and 1598_._300_._peg_._472 | -
S-Adenosyl-L-homocysteine homocysteinylribohydrolase | H2O + S-Adenosyl-homocysteine <=> Adenine + S-Ribosylhomocysteine | cytosol | 3.2.2.9 | 1598_._300_._peg_._472 and 1598_._300_._peg_._472 | -
3-Mercaptolactate:NAD+ oxidoreductase | NAD + 3-Mercaptolactate <=> NADH + H+ + Mercaptopyruvate | cytosol | 1.1.1.27 | 1598_._300_._peg_._1512 or 1598_._300_._peg_._1588 or 1598_._300_._peg_._571 or 1598_._300_._peg_._983 | -
2-keto-4-methylthiobutyrate transamination | L-Glutamate + 4-methylthio 2-oxobutyrate <=> 2-Oxoglutarate + L-Methionine | cytosol | 2.6.1.5, 2.6.1.57 | 1598_._300_._peg_._387 | -
S-Adenosyl-L-methionine:L-homocysteine S-methyltransferase | S-Adenosyl-L-methionine + Homocysteine <=> S-Adenosyl-homocysteine + L-Methionine + H+ | cytosol | 2.1.1.10 | 1598_._300_._peg_._663 | -
ATP:L-methionine S-adenosyltransferase | H2O + ATP + L-Methionine => Phosphate + PPi + S-Adenosyl-L-methionine + H+ | cytosol | 2.5.1.6 | 1598_._300_._peg_._1597 | -
5-Methyltetrahydrofolate:L-homocysteine S-methyltransferase | L-Methionine + Tetrahydrofolate => Homocysteine + 5-Methyltetrahydrofolate | cytosol | 2.1.1.13 | - | -
Succinyl-CoA:L-homoserine O-succinyltransferase | Succinyl-CoA + L-Homoserine => CoA + O-Succinyl-L-homoserine | cytosol | 2.3.1.46 | 1598_._300_._peg_._1915 | -
O3-acetyl-L-serine:hydrogen-sulfide 2-amino-2-carboxyethyltransferase | H2S + O-Acetyl-L-serine => Acetate + L-Cysteine | cytosol | 2.5.1.47, 2.5.1.65 | 1598_._300_._peg_._1916 | -
L-Cysteine hydrogen-sulfide-lyase (deaminating; pyruvate-forming) | H2O + L-Cysteine => NH3 + Pyruvate + H+ + H2S | cytosol | 4.1.99.1, 4.4.1.1, 4.4.1.28 | 1598_._300_._peg_._43 | -

Subsystem: Cysteine and methionine metabolism